One subsystem of 1206745.3 (emmamglass/PATHGENN), a genome-scale metabolic model of Helicobacter cinaedi CCUG 18818 = ATCC BAA-847: 6 reactions and 1 gene.
The model file names no subsystems; reactions are grouped by the subsystem or pathway that their identifiers have in BiGG, VMH, KEGG or MetaCyc, so a group may be only a fragment of its pathway.
The model names genes by KEGG entries, such as hcp:HCN_2072. These are probably homologs, not this organism's own genes.

1. 2-(2'-methylthio)ethylmalate hydroxymutase, EC 5.4.4.-
   2-(2'-Methylthio)ethylmalate <-> 3-(2'-Methylthio)ethylmalate  (cytosol)
   Genes: hcp:HCN_2072

2. 2-(3'-methylthio)heptylmalate hydroxymutase, EC 5.4.4.-
   2-(7'-Methylthio)heptylmalate <-> 3-(7'-Methylthio)heptylmalate  (cytosol)
   Genes: hcp:HCN_2072

3. 2-(3'-methylthio)butylmalate hydroxymutase, EC 5.4.4.-
   2-(4'-Methylthio)butylmalate <-> 3-(4'-Methylthio)butylmalate  (cytosol)
   Genes: hcp:HCN_2072

4. 2-(3'-methylthio)pentylmalate hydroxymutase, EC 5.4.4.-
   2-(5'-Methylthio)pentylmalate <-> 3-(5'-Methylthio)pentylmalate  (cytosol)
   Genes: hcp:HCN_2072

5. 2-(3'-methylthio)hexylmalate hydroxymutase, EC 5.4.4.-
   2-(6'-Methylthio)hexylmalate <-> 3-(6'-Methylthio)hexylmalate  (cytosol)
   Genes: hcp:HCN_2072

6. 2-(3'-methylthio)propylmalate hydroxymutase, EC 5.4.4.-
   2-(3'-Methylthio)propylmalate <-> 3-(3'-Methylthio)propylmalate  (cytosol)
   Genes: hcp:HCN_2072

Subsystem: Glucosinolate biosynthesis